Pathway: Biosynthesis of amino acids - Odoribacter splanchnicus
KEGG pathway osp01230
Organism: Odoribacter splanchnicus (Prokaryotes > Bacteria > Bacteroidota > Odoribacter)
Derived from the reference map by orthology, which does not show that the pathway is active here.
Class: Pathway map

Valine/isoleucine biosynthesis, pyruvate => valine / 2-oxobutanoate => isoleucine (module M00019, complete in this genome)
1. Pyruvate => (S)-2-Acetolactate. (S)-2-Acetolactate + CO2 <=> 2 Pyruvate (R00226, EC 2.2.1.6). Catalysed by acetolactate synthase I/II/III large subunit: Odosp_2907; acetolactate synthase I/III small subunit: Odosp_2906.
2. (S)-2-Acetolactate <=> 3-Hydroxy-3-methyl-2-oxobutanoic acid (R05071, EC 1.1.1.86). Catalysed by ketol-acid reductoisomerase: Odosp_2905.
3. 3-Hydroxy-3-methyl-2-oxobutanoic acid => (R)-2,3-Dihydroxy-3-methylbutanoate. (R)-2,3-Dihydroxy-3-methylbutanoate + NADP+ <=> 3-Hydroxy-3-methyl-2-oxobutanoic acid + NADPH + H+ (R04440, EC 1.1.1.86). Catalysed by ketol-acid reductoisomerase: Odosp_2905.
- Alternative to steps 2-3: (S)-2-Acetolactate => (R)-2,3-Dihydroxy-3-methylbutanoate. (R)-2,3-Dihydroxy-3-methylbutanoate + NADP+ <=> (S)-2-Acetolactate + NADPH + H+ (R04439, EC 1.1.1.86). Catalysed by ketol-acid reductoisomerase: Odosp_2905.
4. (R)-2,3-Dihydroxy-3-methylbutanoate => 3-Methyl-2-oxobutanoic acid. (R)-2,3-Dihydroxy-3-methylbutanoate <=> 3-Methyl-2-oxobutanoic acid + H2O (R04441, EC 4.2.1.9). Catalysed by dihydroxy-acid dehydratase: Odosp_2908.
5. 3-Methyl-2-oxobutanoic acid <=> L-Valine. L-Valine + 2-Oxoglutarate <=> 3-Methyl-2-oxobutanoic acid + L-Glutamate (R01214, EC 2.6.1.42). Catalysed by branched-chain amino acid aminotransferase: Odosp_0693, Odosp_2247.
6. New starting compound: 2-Oxobutanoate => (S)-2-Aceto-2-hydroxybutanoate. Pyruvate + 2-Oxobutanoate <=> (S)-2-Aceto-2-hydroxybutanoate + CO2 (R08648, EC 2.2.1.6). Catalysed by acetolactate synthase I/II/III large subunit: Odosp_2907; acetolactate synthase I/III small subunit: Odosp_2906.
7. (S)-2-Aceto-2-hydroxybutanoate <=> (R)-3-Hydroxy-3-methyl-2-oxopentanoate (R05069, EC 1.1.1.86). Catalysed by ketol-acid reductoisomerase: Odosp_2905.
8. (R)-3-Hydroxy-3-methyl-2-oxopentanoate => (R)-2,3-Dihydroxy-3-methylpentanoate. (R)-2,3-Dihydroxy-3-methylpentanoate + NADP+ <=> (R)-3-Hydroxy-3-methyl-2-oxopentanoate + NADPH + H+ (R05068, EC 1.1.1.86). Catalysed by ketol-acid reductoisomerase: Odosp_2905.
9. (R)-2,3-Dihydroxy-3-methylpentanoate => (S)-3-Methyl-2-oxopentanoic acid. (R)-2,3-Dihydroxy-3-methylpentanoate <=> (S)-3-Methyl-2-oxopentanoic acid + H2O (R05070, EC 4.2.1.9). Catalysed by dihydroxy-acid dehydratase: Odosp_2908.
10. (S)-3-Methyl-2-oxopentanoic acid <=> L-Isoleucine. L-Isoleucine + 2-Oxoglutarate <=> (S)-3-Methyl-2-oxopentanoic acid + L-Glutamate (R02199, EC 2.6.1.42). Catalysed by branched-chain amino acid aminotransferase: Odosp_0693, Odosp_2247.

Lysine biosynthesis, DAP aminotransferase pathway, aspartate => lysine (module M00527, complete in this genome)
1. L-Aspartate => 4-Phospho-L-aspartate. ATP + L-Aspartate <=> ADP + 4-Phospho-L-aspartate (R00480, EC 2.7.2.4). Catalysed by aspartate kinase: Odosp_2480, Odosp_3521.
2. 4-Phospho-L-aspartate => L-Aspartate 4-semialdehyde. L-Aspartate 4-semialdehyde + Orthophosphate + NADP+ <=> 4-Phospho-L-aspartate + NADPH + H+ (R02291, EC 1.2.1.11). Catalysed by aspartate-semialdehyde dehydrogenase: Odosp_2866.
3. L-Aspartate 4-semialdehyde => (2S,4S)-4-Hydroxy-2,3,4,5-tetrahydrodipicolinate. L-Aspartate 4-semialdehyde + Pyruvate <=> (2S,4S)-4-Hydroxy-2,3,4,5-tetrahydrodipicolinate + H2O (R10147, EC 4.3.3.7). Catalysed by 4-hydroxy-tetrahydrodipicolinate synthase: Odosp_3491.
4. (2S,4S)-4-Hydroxy-2,3,4,5-tetrahydrodipicolinate => 2,3,4,5-Tetrahydrodipicolinate. 2,3,4,5-Tetrahydrodipicolinate + NAD+ + H2O <=> (2S,4S)-4-Hydroxy-2,3,4,5-tetrahydrodipicolinate + NADH + H+ (R04198, EC 1.17.1.8). Catalysed by 4-hydroxy-tetrahydrodipicolinate reductase: Odosp_0407. Alternatively: 2,3,4,5-Tetrahydrodipicolinate + NADP+ + H2O <=> (2S,4S)-4-Hydroxy-2,3,4,5-tetrahydrodipicolinate + NADPH + H+ (R04199, EC 1.17.1.8). Catalysed by 4-hydroxy-tetrahydrodipicolinate reductase: Odosp_0407.
5. 2,3,4,5-Tetrahydrodipicolinate => LL-2,6-Diaminoheptanedioate. LL-2,6-Diaminoheptanedioate + 2-Oxoglutarate <=> 2,3,4,5-Tetrahydrodipicolinate + L-Glutamate + H2O (R07613, EC 2.6.1.83). Catalysed by LL-diaminopimelate aminotransferase: Odosp_2721.
6. LL-2,6-Diaminoheptanedioate <=> meso-2,6-Diaminoheptanedioate (R02735, EC 5.1.1.7). Catalysed by diaminopimelate epimerase: Odosp_1603.
7. meso-2,6-Diaminoheptanedioate => L-Lysine. meso-2,6-Diaminoheptanedioate <=> L-Lysine + CO2 (R00451, EC 4.1.1.20). Catalysed by diaminopimelate decarboxylase: Odosp_0123, Odosp_3520.

Histidine biosynthesis, PRPP => histidine (module M00026, complete in this genome)
1. 5-Phospho-alpha-D-ribose 1-diphosphate => 1-(5-Phospho-D-ribosyl)-ATP. 1-(5-Phospho-D-ribosyl)-ATP + Diphosphate <=> ATP + 5-Phospho-alpha-D-ribose 1-diphosphate (R01071, EC 2.4.2.17). Catalysed by ATP phosphoribosyltransferase: Odosp_2103.
2. 1-(5-Phospho-D-ribosyl)-ATP => Phosphoribosyl-AMP. 1-(5-Phospho-D-ribosyl)-ATP + H2O <=> Phosphoribosyl-AMP + Diphosphate (R04035, EC 3.6.1.31). Catalysed by phosphoribosyl-AMP cyclohydrolase / phosphoribosyl-ATP pyrophosphohydrolase: Odosp_2096.
3. Phosphoribosyl-AMP => 5-(5-Phospho-D-ribosylaminoformimino)-1-(5-phosphoribosyl)-imidazole-4-carboxamide. Phosphoribosyl-AMP + H2O <=> 5-(5-Phospho-D-ribosylaminoformimino)-1-(5-phosphoribosyl)-imidazole-4-carboxamide (R04037, EC 3.5.4.19). Catalysed by phosphoribosyl-AMP cyclohydrolase / phosphoribosyl-ATP pyrophosphohydrolase: Odosp_2096.
4. 5-(5-Phospho-D-ribosylaminoformimino)-1-(5-phosphoribosyl)-imidazole-4-carboxamide <=> N-(5'-Phospho-D-1'-ribulosylformimino)-5-amino-1-(5''-phospho-D-ribosyl)-4-imidazolecarboxamide (R04640, EC 5.3.1.16). Catalysed by phosphoribosylformimino-5-aminoimidazole carboxamide ribotide isomerase: Odosp_2098.
5. N-(5'-Phospho-D-1'-ribulosylformimino)-5-amino-1-(5''-phospho-D-ribosyl)-4-imidazolecarboxamide => D-erythro-1-(Imidazol-4-yl)glycerol 3-phosphate. N-(5'-Phospho-D-1'-ribulosylformimino)-5-amino-1-(5''-phospho-D-ribosyl)-4-imidazolecarboxamide + L-Glutamine <=> D-erythro-1-(Imidazol-4-yl)glycerol 3-phosphate + 1-(5'-Phosphoribosyl)-5-amino-4-imidazolecarboxamide + L-Glutamate (R04558, EC 4.3.2.10). Catalysed by imidazole glycerol-phosphate synthase subunit HisF: Odosp_2097; imidazole glycerol-phosphate synthase subunit HisH: Odosp_2099.
6. D-erythro-1-(Imidazol-4-yl)glycerol 3-phosphate => 3-(Imidazol-4-yl)-2-oxopropyl phosphate. D-erythro-1-(Imidazol-4-yl)glycerol 3-phosphate <=> 3-(Imidazol-4-yl)-2-oxopropyl phosphate + H2O (R03457, EC 4.2.1.19). Catalysed by imidazoleglycerol-phosphate dehydratase / histidinol-phosphatase: Odosp_2100.
7. 3-(Imidazol-4-yl)-2-oxopropyl phosphate => L-Histidinol phosphate. L-Histidinol phosphate + 2-Oxoglutarate <=> 3-(Imidazol-4-yl)-2-oxopropyl phosphate + L-Glutamate (R03243, EC 2.6.1.9). Catalysed by histidinol-phosphate aminotransferase: Odosp_2101, Odosp_3549.
8. L-Histidinol phosphate => L-Histidinol. L-Histidinol phosphate + H2O <=> L-Histidinol + Orthophosphate (R03013, EC 3.1.3.15). Catalysed by imidazoleglycerol-phosphate dehydratase / histidinol-phosphatase: Odosp_2100; histidinol-phosphatase (PHP family): Odosp_0595.
9. L-Histidinol => L-Histidinal. L-Histidinol + NAD+ <=> L-Histidinal + NADH + H+ (R03012, EC 1.1.1.23). Catalysed by histidinol dehydrogenase: Odosp_2102.
10. L-Histidinal => L-Histidine. L-Histidinal + H2O + NAD+ <=> L-Histidine + NADH + H+ (R01163, EC 1.1.1.23). Catalysed by histidinol dehydrogenase: Odosp_2102.

Tryptophan biosynthesis, chorismate => tryptophan (module M00023, complete in this genome)
1. Chorismate => Anthranilate. Chorismate + Ammonia <=> Anthranilate + Pyruvate + H2O (R00985, EC 4.1.3.27). Catalysed by anthranilate synthase component I: Odosp_0832; anthranilate synthase component II: Odosp_0831. Alternatively: Chorismate + L-Glutamine <=> Anthranilate + Pyruvate + L-Glutamate (R00986, EC 4.1.3.27). Catalysed by anthranilate synthase component I: Odosp_0832; anthranilate synthase component II: Odosp_0831.
2. Anthranilate => N-(5-Phospho-D-ribosyl)anthranilate. N-(5-Phospho-D-ribosyl)anthranilate + Diphosphate <=> Anthranilate + 5-Phospho-alpha-D-ribose 1-diphosphate (R01073, EC 2.4.2.18). Catalysed by anthranilate phosphoribosyltransferase: Odosp_0830.
3. N-(5-Phospho-D-ribosyl)anthranilate <=> 1-(2-Carboxyphenylamino)-1-deoxy-D-ribulose 5-phosphate (R03509, EC 5.3.1.24). Catalysed by phosphoribosylanthranilate isomerase: Odosp_0789.
4. 1-(2-Carboxyphenylamino)-1-deoxy-D-ribulose 5-phosphate => Indoleglycerol phosphate. 1-(2-Carboxyphenylamino)-1-deoxy-D-ribulose 5-phosphate <=> Indoleglycerol phosphate + CO2 + H2O (R03508, EC 4.1.1.48). Catalysed by indole-3-glycerol phosphate synthase: Odosp_0829.
5. Indoleglycerol phosphate => L-Tryptophan. L-Serine + Indoleglycerol phosphate <=> L-Tryptophan + D-Glyceraldehyde 3-phosphate + H2O (R02722, EC 4.2.1.20). Catalysed by tryptophan synthase alpha chain: Odosp_0788; tryptophan synthase beta chain: Odosp_0833; tryptophan synthase beta chain: Odosp_3244.

Glycolysis, core module involving three-carbon compounds (module M00002, complete in this genome)
1. Glycerone phosphate <=> D-Glyceraldehyde 3-phosphate. D-Glyceraldehyde 3-phosphate <=> Glycerone phosphate (R01015, EC 5.3.1.1). Catalysed by triosephosphate isomerase (TIM): Odosp_1121.
2. D-Glyceraldehyde 3-phosphate <=> 3-Phospho-D-glyceroyl phosphate. D-Glyceraldehyde 3-phosphate + Orthophosphate + NAD+ <=> 3-Phospho-D-glyceroyl phosphate + NADH + H+ (R01061, EC 1.2.1.12). Catalysed by glyceraldehyde 3-phosphate dehydrogenase (phosphorylating): Odosp_0046, Odosp_0048.
3. 3-Phospho-D-glyceroyl phosphate <=> 3-Phospho-D-glycerate. ATP + 3-Phospho-D-glycerate <=> ADP + 3-Phospho-D-glyceroyl phosphate (R01512, EC 2.7.2.3). Catalysed by phosphoglycerate kinase: Odosp_2831.
4. 3-Phospho-D-glycerate <=> 2-Phospho-D-glycerate. 2-Phospho-D-glycerate <=> 3-Phospho-D-glycerate (R01518, EC 5.4.2.11, 5.4.2.12). Catalysed by 2,3-bisphosphoglycerate-dependent phosphoglycerate mutase: Odosp_0705; 2,3-bisphosphoglycerate-independent phosphoglycerate mutase: Odosp_3352.
5. 2-Phospho-D-glycerate <=> Phosphoenolpyruvate. 2-Phospho-D-glycerate <=> Phosphoenolpyruvate + H2O (R00658, EC 4.2.1.11). Catalysed by enolase 1/2/3: Odosp_2302.
6. Phosphoenolpyruvate => Pyruvate. ATP + Pyruvate <=> ADP + Phosphoenolpyruvate (R00200, EC 2.7.1.40). Catalysed by pyruvate kinase: Odosp_1799.

Pentose phosphate pathway, non-oxidative phase, fructose-6P => ribose-5P (module M00007, complete in this genome)
1. D-Fructose 6-phosphate + D-Glyceraldehyde 3-phosphate <=> D-Erythrose 4-phosphate + D-Xylulose 5-phosphate (R01067, EC 2.2.1.1). Catalysed by transketolase: Odosp_0864.
2. D-Erythrose 4-phosphate + D-Fructose 6-phosphate <=> Sedoheptulose 7-phosphate + D-Glyceraldehyde 3-phosphate. Sedoheptulose 7-phosphate + D-Glyceraldehyde 3-phosphate <=> D-Erythrose 4-phosphate + D-Fructose 6-phosphate (R08575, EC 2.2.1.2). Catalysed by transaldolase: Odosp_1854.
3. Sedoheptulose 7-phosphate + D-Glyceraldehyde 3-phosphate <=> D-Ribose 5-phosphate + D-Xylulose 5-phosphate (R01641, EC 2.2.1.1). Catalysed by transketolase: Odosp_0864.
4. D-Xylulose 5-phosphate <=> D-Ribulose 5-phosphate. D-Ribulose 5-phosphate <=> D-Xylulose 5-phosphate (R01529, EC 5.1.3.1). Catalysed by ribulose-phosphate 3-epimerase: Odosp_0248.
5. D-Ribulose 5-phosphate <=> D-Ribose 5-phosphate. D-Ribose 5-phosphate <=> D-Ribulose 5-phosphate (R01056, EC 5.3.1.6). Catalysed by ribose 5-phosphate isomerase B: Odosp_2846.

Arginine biosynthesis, ornithine => arginine (module M00844, complete in this genome)
1. Carbamoyl phosphate + L-Ornithine => L-Citrulline. Carbamoyl phosphate + L-Ornithine <=> Orthophosphate + L-Citrulline (R01398, EC 2.1.3.3). Catalysed by ornithine carbamoyltransferase: Odosp_1844.
2. L-Citrulline + L-Aspartate => N-(L-Arginino)succinate. ATP + L-Citrulline + L-Aspartate <=> AMP + Diphosphate + N-(L-Arginino)succinate (R01954, EC 6.3.4.5). Catalysed by argininosuccinate synthase: Odosp_2807.
3. N-(L-Arginino)succinate => L-Arginine + Fumarate. N-(L-Arginino)succinate <=> Fumarate + L-Arginine (R01086, EC 4.3.2.1). Catalysed by argininosuccinate lyase: Odosp_2812.

Lysine biosynthesis, succinyl-DAP pathway, aspartate => lysine (module M00016, partly present)
1. L-Aspartate => 4-Phospho-L-aspartate. Reaction R00480 (Odosp_2480, Odosp_3521), as in step 1 of module M00527.
2. 4-Phospho-L-aspartate => L-Aspartate 4-semialdehyde. Reaction R02291 (Odosp_2866), as in step 2 of module M00527.
3. L-Aspartate 4-semialdehyde => (2S,4S)-4-Hydroxy-2,3,4,5-tetrahydrodipicolinate. Reaction R10147 (Odosp_3491), as in step 3 of module M00527.
4. (2S,4S)-4-Hydroxy-2,3,4,5-tetrahydrodipicolinate => 2,3,4,5-Tetrahydrodipicolinate. Reaction R04198 (Odosp_0407), as in step 4 of module M00527. Alternatively: Reaction R04199 (Odosp_0407), as in step 4 of module M00527.
5. 2,3,4,5-Tetrahydrodipicolinate => N-Succinyl-2-L-amino-6-oxoheptanedioate. Succinyl-CoA + 2,3,4,5-Tetrahydrodipicolinate + H2O <=> CoA + N-Succinyl-2-L-amino-6-oxoheptanedioate (R04365, EC 2.3.1.117). Catalysed by 2,3,4,5-tetrahydropyridine-2,6-dicarboxylate N-succinyltransferase: Odosp_1545.
6. N-Succinyl-2-L-amino-6-oxoheptanedioate => N-Succinyl-LL-2,6-diaminoheptanedioate. N-Succinyl-LL-2,6-diaminoheptanedioate + 2-Oxoglutarate <=> N-Succinyl-2-L-amino-6-oxoheptanedioate + L-Glutamate (R04475, EC 2.6.1.17). Catalysed by acetylornithine/N-succinyldiaminopimelate aminotransferase: Odosp_2809.
7. N-Succinyl-LL-2,6-diaminoheptanedioate => LL-2,6-Diaminoheptanedioate. Reaction R02734. No gene is listed for this step.
8. LL-2,6-Diaminoheptanedioate => meso-2,6-Diaminoheptanedioate. Reaction R02735 (Odosp_1603), as in step 6 of module M00527.
9. meso-2,6-Diaminoheptanedioate => L-Lysine. Reaction R00451 (Odosp_0123, Odosp_3520), as in step 7 of module M00527.

Arginine biosynthesis, glutamate => acetylcitrulline => arginine (module M00845, partly present)
1. L-Glutamate => N-Acetyl-L-glutamate. Reaction R00259. No gene is listed for this step.
2. N-Acetyl-L-glutamate => N-Acetyl-L-glutamate 5-phosphate. ATP + N-Acetyl-L-glutamate <=> ADP + N-Acetyl-L-glutamate 5-phosphate (R02649, EC 2.7.2.8). Catalysed by acetylglutamate kinase: Odosp_2810.
3. N-Acetyl-L-glutamate 5-phosphate => N-Acetyl-L-glutamate 5-semialdehyde. N-Acetyl-L-glutamate 5-semialdehyde + Orthophosphate + NADP+ <=> N-Acetyl-L-glutamate 5-phosphate + NADPH + H+ (R03443, EC 1.2.1.38). Catalysed by N-acetyl-gamma-glutamyl-phosphate reductase: Odosp_2808.
4. N-Acetyl-L-glutamate 5-semialdehyde => N-Acetylornithine. N-Acetylornithine + 2-Oxoglutarate <=> N-Acetyl-L-glutamate 5-semialdehyde + L-Glutamate (R02283, EC 2.6.1.11). Catalysed by acetylornithine/N-succinyldiaminopimelate aminotransferase: Odosp_2809.
5. N-Acetylornithine + Carbamoyl phosphate => N-Acetyl-L-citrulline. Reaction R07245. No gene is listed for this step.
6. N-Acetyl-L-citrulline => L-Citrulline. N-Acetyl-L-citrulline + H2O <=> Acetate + L-Citrulline (R09107, EC 3.5.1.16). Catalysed by acetylornithine deacetylase: Odosp_2811.
7. L-Citrulline + L-Aspartate => N-(L-Arginino)succinate. Reaction R01954 (Odosp_2807), as in step 2 of module M00844.
8. N-(L-Arginino)succinate => L-Arginine + Fumarate. Reaction R01086 (Odosp_2812), as in step 3 of module M00844.

Shikimate pathway, phosphoenolpyruvate + erythrose-4P => chorismate (module M00022, partly present)
1. Phosphoenolpyruvate + D-Erythrose 4-phosphate => 2-Dehydro-3-deoxy-D-arabino-heptonate 7-phosphate. Reaction R01826. No gene is listed for this step.
2. 2-Dehydro-3-deoxy-D-arabino-heptonate 7-phosphate => 3-Dehydroquinate. 2-Dehydro-3-deoxy-D-arabino-heptonate 7-phosphate <=> 3-Dehydroquinate + Orthophosphate (R03083, EC 4.2.3.4). Catalysed by 3-dehydroquinate synthase: Odosp_2828.
3. 3-Dehydroquinate => 3-Dehydroshikimate. 3-Dehydroquinate <=> 3-Dehydroshikimate + H2O (R03084, EC 4.2.1.10). Catalysed by 3-dehydroquinate dehydratase II: Odosp_1800.
4. 3-Dehydroshikimate => Shikimate. Reaction R02413. No gene is listed for this step.
5. Shikimate => Shikimate 3-phosphate. ATP + Shikimate <=> ADP + Shikimate 3-phosphate (R02412, EC 2.7.1.71). Catalysed by shikimate kinase: Odosp_1062.
6. Shikimate 3-phosphate => 5-O-(1-Carboxyvinyl)-3-phosphoshikimate. Phosphoenolpyruvate + Shikimate 3-phosphate <=> Orthophosphate + 5-O-(1-Carboxyvinyl)-3-phosphoshikimate (R03460, EC 2.5.1.19). Catalysed by 3-phosphoshikimate 1-carboxyvinyltransferase: Odosp_2829.
7. 5-O-(1-Carboxyvinyl)-3-phosphoshikimate => Chorismate. 5-O-(1-Carboxyvinyl)-3-phosphoshikimate <=> Chorismate + Orthophosphate (R01714, EC 4.2.3.5). Catalysed by chorismate synthase: Odosp_0835.

Phenylalanine biosynthesis, chorismate => phenylpyruvate => phenylalanine (module M00024, partly present)
1. Chorismate <=> Prephenate (R01715, EC 5.4.99.5). Catalysed by chorismate mutase: Odosp_2719.
2. Prephenate => Phenylpyruvate. Prephenate <=> Phenylpyruvate + H2O + CO2 (R01373, EC 4.2.1.51). Catalysed by prephenate dehydratase: Odosp_2722.
3. Phenylpyruvate => L-Phenylalanine. L-Phenylalanine + 2-Oxoglutarate <=> Phenylpyruvate + L-Glutamate (R00694, EC 2.6.1.1, 2.6.1.9). Catalysed by aspartate aminotransferase: Odosp_2707, Odosp_3285; histidinol-phosphate aminotransferase: Odosp_2101, Odosp_3549.

Tyrosine biosynthesis, chorismate => HPP => tyrosine (module M00025, partly present)
1. Chorismate => Prephenate. Reaction R01715 (Odosp_2719), as in step 1 of module M00024.
2. Prephenate => 3-(4-Hydroxyphenyl)pyruvate. Prephenate + NAD+ <=> 3-(4-Hydroxyphenyl)pyruvate + CO2 + NADH + H+ (R01728, EC 1.3.1.12). Catalysed by prephenate dehydrogenase: Odosp_2720.
3. 3-(4-Hydroxyphenyl)pyruvate => L-Tyrosine. L-Tyrosine + 2-Oxoglutarate <=> 3-(4-Hydroxyphenyl)pyruvate + L-Glutamate (R00734, EC 2.6.1.1, 2.6.1.9). Catalysed by aspartate aminotransferase: Odosp_2707, Odosp_3285; histidinol-phosphate aminotransferase: Odosp_2101, Odosp_3549.

Isoleucine biosynthesis, pyruvate => 2-oxobutanoate (module M00535, partly present)
1. Pyruvate => (R)-2-Methylmalate. Reaction R07399. No gene is listed for this step.
2. (R)-2-Methylmalate => 2-Methylmaleate. (R)-2-Methylmalate <=> 2-Methylmaleate + H2O (R03896, EC 4.2.1.35). Catalysed by 3-isopropylmalate/(R)-2-methylmalate dehydratase large subunit: Odosp_0924, Odosp_2903; 3-isopropylmalate/(R)-2-methylmalate dehydratase small subunit: Odosp_2902.
3. 2-Methylmaleate => D-erythro-3-Methylmalate. 2-Methylmaleate + H2O <=> D-erythro-3-Methylmalate (R03898, EC 4.2.1.35). Catalysed by 3-isopropylmalate/(R)-2-methylmalate dehydratase large subunit: Odosp_0924, Odosp_2903; 3-isopropylmalate/(R)-2-methylmalate dehydratase small subunit: Odosp_2902.
4. D-erythro-3-Methylmalate => 2-Oxobutanoate. 2-Oxobutanoate + CO2 + NADH + H+ <=> D-erythro-3-Methylmalate + NAD+ (R00994, EC 1.1.1.85). Catalysed by 3-isopropylmalate dehydrogenase: Odosp_2901.

Cysteine biosynthesis, methionine => cysteine (module M00609, partly present)
1. L-Methionine => S-Adenosyl-L-methionine. Orthophosphate + Diphosphate + S-Adenosyl-L-methionine <=> ATP + L-Methionine + H2O (R00177, EC 2.5.1.6). Catalysed by S-adenosylmethionine synthetase: Odosp_2207.
2. S-Adenosyl-L-methionine => S-Adenosyl-L-homocysteine. Reaction R10404. No gene is listed for this step.
3. S-Adenosyl-L-homocysteine => S-Ribosyl-L-homocysteine. S-Adenosyl-L-homocysteine + H2O <=> S-Ribosyl-L-homocysteine + Adenine (R00194, EC 3.2.2.9). Catalysed by adenosylhomocysteine nucleosidase: Odosp_0144.
4. S-Ribosyl-L-homocysteine => L-Homocysteine. S-Ribosyl-L-homocysteine <=> (S)-4,5-Dihydroxypentane-2,3-dione + L-Homocysteine (R01291, EC 4.4.1.21). Catalysed by S-ribosylhomocysteine lyase: Odosp_0145.
5. L-Homocysteine => L-Cystathionine. Reaction R10305. No gene is listed for this step.
6. L-Cystathionine => L-Cysteine. Reaction R01001. No gene is listed for this step.

Serine biosynthesis, glycerate-3P => serine (module M00020, partly present)
1. 3-Phospho-D-glycerate <=> 3-Phosphonooxypyruvate. 3-Phospho-D-glycerate + NAD+ <=> 3-Phosphonooxypyruvate + NADH + H+ (R01513, EC 1.1.1.95). Catalysed by D-3-phosphoglycerate dehydrogenase / 2-oxoglutarate reductase: Odosp_1789.
2. 3-Phosphonooxypyruvate <=> O-Phospho-L-serine. O-Phospho-L-serine + 2-Oxoglutarate <=> 3-Phosphonooxypyruvate + L-Glutamate (R04173, EC 2.6.1.52). Catalysed by phosphoserine aminotransferase: Odosp_1790.
3. O-Phospho-L-serine => L-Serine. Reaction R00582. No gene is listed for this step.

Formaldehyde assimilation, ribulose monophosphate pathway (module M00345, partly present)
1. D-Ribulose 5-phosphate + Formaldehyde <=> D-arabino-Hex-3-ulose 6-phosphate. Reaction R05338. No gene is listed for this step.
2. D-arabino-Hex-3-ulose 6-phosphate <=> D-Fructose 6-phosphate. Reaction R05339. No gene is listed for this step.
3. D-Fructose 6-phosphate <=> D-Fructose 1,6-bisphosphate. ATP + D-Fructose 6-phosphate <=> ADP + D-Fructose 1,6-bisphosphate (R00756, EC 2.7.1.11). Catalysed by 6-phosphofructokinase 1: Odosp_0362; ATP-dependent phosphofructokinase / diphosphate-dependent phosphofructokinase: Odosp_0661, Odosp_3249.
4. D-Fructose 1,6-bisphosphate <=> D-Glyceraldehyde 3-phosphate. D-Fructose 1,6-bisphosphate <=> Glycerone phosphate + D-Glyceraldehyde 3-phosphate (R01068, EC 4.1.2.13). Catalysed by fructose-bisphosphate aldolase, class II: Odosp_2879; fructose-bisphosphate aldolase, class I: Odosp_0706.

Further reactions
- L-Cystathionine => L-Homocysteine. L-Cystathionine + H2O <=> L-Homocysteine + Ammonia + Pyruvate (R01286, EC 4.4.1.13). Catalysed by cysteine-S-conjugate beta-lyase: Odosp_1390.
- L-Homocysteine => L-Methionine. 5-Methyltetrahydrofolate + L-Homocysteine <=> Tetrahydrofolate + L-Methionine (R00946, EC 2.1.1.13). Catalysed by 5-methyltetrahydrofolate--homocysteine methyltransferase: Odosp_3416.
- L-2-Amino-6-oxoheptanedioate => meso-2,6-Diaminoheptanedioate. meso-2,6-Diaminoheptanedioate + NADP+ + H2O <=> L-2-Amino-6-oxoheptanedioate + Ammonia + NADPH + H+ (R02755, EC 1.4.1.16). Catalysed by diaminopimelate dehydrogenase: Odosp_1546.
- L-Threonine => 2-Oxobutanoate. L-Threonine <=> 2-Oxobutanoate + Ammonia (R00996, EC 4.3.1.19). Catalysed by threonine dehydratase: Odosp_2900.
- N-Acetylornithine => L-Ornithine. N-Acetylornithine + H2O <=> Acetate + L-Ornithine (R00669, EC 3.5.1.16). Catalysed by acetylornithine deacetylase: Odosp_2811.
- L-Arogenate => L-Phenylalanine. L-Arogenate <=> L-Phenylalanine + H2O + CO2 (R00691, EC 4.2.1.51). Catalysed by prephenate dehydratase: Odosp_2722.
- D-Ribose 5-phosphate => 5-Phospho-alpha-D-ribose 1-diphosphate. ATP + D-Ribose 5-phosphate <=> AMP + 5-Phospho-alpha-D-ribose 1-diphosphate (R01049, EC 2.7.6.1). Catalysed by ribose-phosphate pyrophosphokinase: Odosp_2644.
- Pyruvate => Oxaloacetate. ATP + Pyruvate + HCO3- <=> ADP + Orthophosphate + Oxaloacetate (R00344, EC 6.4.1.1). Catalysed by pyruvate carboxylase subunit B: Odosp_1622.
- 3-Methyl-2-oxobutanoic acid => alpha-Isopropylmalate. alpha-Isopropylmalate + CoA <=> Acetyl-CoA + 3-Methyl-2-oxobutanoic acid + H2O (R01213, EC 2.3.3.13). Catalysed by 2-isopropylmalate synthase: Odosp_2904.
- alpha-Isopropylmalate => (2R,3S)-3-Isopropylmalate. (2R,3S)-3-Isopropylmalate <=> alpha-Isopropylmalate (R10170, EC 4.2.1.33). Catalysed by 3-isopropylmalate/(R)-2-methylmalate dehydratase large subunit: Odosp_0924, Odosp_2903; 3-isopropylmalate/(R)-2-methylmalate dehydratase small subunit: Odosp_2902.
- (2R,3S)-3-Isopropylmalate => 4-Methyl-2-oxopentanoate. (2R,3S)-3-Isopropylmalate + NAD+ <=> 4-Methyl-2-oxopentanoate + CO2 + NADH + H+ (R10052, EC 1.1.1.85). Catalysed by 3-isopropylmalate dehydrogenase: Odosp_2901.
- L-Aspartate <=> Oxaloacetate. L-Aspartate + 2-Oxoglutarate <=> Oxaloacetate + L-Glutamate (R00355, EC 2.6.1.1). Catalysed by aspartate aminotransferase: Odosp_2707, Odosp_3285.
- L-Aspartate => L-Asparagine. ATP + L-Aspartate + Ammonia <=> AMP + Diphosphate + L-Asparagine (R00483, EC 6.3.1.1). Catalysed by aspartate--ammonia ligase: Odosp_2167.
- L-Aspartate => L-Asparagine. ATP + L-Aspartate + L-Glutamine + H2O <=> AMP + Diphosphate + L-Asparagine + L-Glutamate (R00578, EC 6.3.5.4). Catalysed by asparagine synthase (glutamine-hydrolysing): Odosp_0954.
- L-Glutamate => L-Glutamine. ATP + L-Glutamate + Ammonia <=> ADP + Orthophosphate + L-Glutamine (R00253, EC 6.3.1.2). Catalysed by glutamine synthetase: Odosp_1211, Odosp_2805, Odosp_3141.
- L-Glutamine => L-Glutamate. 2 L-Glutamate + NADP+ <=> L-Glutamine + 2-Oxoglutarate + NADPH + H+ (R00114, EC 1.4.1.13). Catalysed by glutamate synthase (NADPH) small chain: Odosp_1327.
- L-Threonine <=> Glycine. L-Threonine <=> Glycine + Acetaldehyde (R00751, EC 4.1.2.48). Catalysed by threonine aldolase: Odosp_0286.
- Glycine <=> L-Serine. 5,10-Methylenetetrahydrofolate + Glycine + H2O <=> Tetrahydrofolate + L-Serine (R00945, EC 2.1.2.1). Catalysed by glycine hydroxymethyltransferase: Odosp_1619.
- L-Serine => Pyruvate. L-Serine <=> Pyruvate + Ammonia (R00220, EC 4.3.1.17, 4.3.1.19). Catalysed by L-serine dehydratase: Odosp_0658; threonine dehydratase: Odosp_2900.
- L-Histidinol => L-Histidine. L-Histidinol + 2 NAD+ + H2O <=> L-Histidine + 2 NADH + 2 H+ (R01158, EC 1.1.1.23). Catalysed by histidinol dehydrogenase: Odosp_2102.
- L-Leucine <=> 4-Methyl-2-oxopentanoate. L-Leucine + 2-Oxoglutarate <=> 4-Methyl-2-oxopentanoate + L-Glutamate (R01090, EC 2.6.1.42). Catalysed by branched-chain amino acid aminotransferase: Odosp_0693, Odosp_2247.

Modules complete in this genome
- Lysine biosynthesis, DAP dehydrogenase pathway, aspartate => lysine (M00526)
- Lysine biosynthesis, DAP aminotransferase pathway, aspartate => lysine (M00527)
- Valine/isoleucine biosynthesis, pyruvate => valine / 2-oxobutanoate => isoleucine (M00019)
- Tryptophan biosynthesis, chorismate => tryptophan (M00023)
- Histidine biosynthesis, PRPP => histidine (M00026)
- Glycolysis, core module involving three-carbon compounds (M00002)
- PRPP biosynthesis, ribose-5P => PRPP (M00005)
- Pentose phosphate pathway, non-oxidative phase, fructose-6P => ribose-5P (M00007)
- Isoleucine biosynthesis, threonine => 2-oxobutanoate => isoleucine (M00570)
- Leucine biosynthesis, 2-oxoisovalerate => 2-oxoisocaproate (M00432)
- Arginine biosynthesis, ornithine => arginine (M00844)
